One subsystem of Brevundimonas-naejangsanensis (paromita98/RECONSTRUCTION-OF-GENOME-SCALE-METABOLIC-MODEL), a genome-scale metabolic model of Brevundimonas naejangsanensis: 25 reactions and 10 genes.

- 2 Acetyl-CoA <-> CoA + Acetoacetyl-CoA in the cytosol. Acetyl-CoA:acetyl-CoA C-acetyltransferase (EC 2.3.1.9), encoded by NZ_CP032707_1_1318063_1319265 or NZ_CP032707_1_193219_192020 or NZ_CP032707_1_2505423_2504272 or NZ_CP032707_1_649706_648540 or NZ_CP032707_1_850440_851642. KEGG R00238; MetaNetX MNXR95194.
- NAD + (S)-3-Hydroxybutyryl-CoA <-> H+ + NADH + Acetoacetyl-CoA in the cytosol. (S)-3-Hydroxybutanoyl-CoA:NAD+ oxidoreductase (EC 1.1.1.35), encoded by NZ_CP032707_1_191874_189739 or NZ_CP032707_1_851666_853837. KEGG R01975; MetaNetX MNXR100541.
- Acetyl-CoA + Butyryl-CoA <-> CoA + 3-Oxohexanoyl-CoA in the cytosol. butanoyl-CoA:acetyl-CoA C-butanoyltransferase (EC 2.3.1.9, 2.3.1.16), encoded by NZ_CP032707_1_1318063_1319265 or NZ_CP032707_1_649730_648540. KEGG R01177; MetaNetX MNXR95196.
- NAD + (S)-Hydroxyhexanoyl-CoA <-> H+ + NADH + 3-Oxohexanoyl-CoA in the cytosol. (S)-Hydroxyhexanoyl-CoA:NAD+ oxidoreductase (EC 1.1.1.35), encoded by NZ_CP032707_1_191874_189739 or NZ_CP032707_1_851666_853837. KEGG R04748; MetaNetX MNXR100543.
- H+ + FAD + Glutaryl-CoA -> CO2 + Crotonyl-CoA + FADH2 in the cytosol. Glutaryl-CoA:(acceptor) 2,3-oxidoreductase (decarboxylating) (EC 1.3.8.6), encoded by NZ_CP032707_1_986988_985828. KEGG R02487; MetaNetX MNXR100293.
- (S)-3-Hydroxybutyryl-CoA <-> H2O + Crotonyl-CoA in the cytosol. (S)-3-Hydroxybutanoyl-CoA hydro-lyase (EC 4.2.1.150), no gene assigned. KEGG R03026; MetaNetX MNXR97883.
- (R)-3-Hydroxybutanoyl-CoA <-> H2O + Crotonyl-CoA in the cytosol. (3R)-3-Hydroxybutanoyl-CoA hydro-lyase (EC 4.2.1.150), no gene assigned. KEGG R03027; MetaNetX MNXR107898.
- H2O + H+ + Crotonyl-CoA <-> 3-Hydroxybutanoyl-CoA in the cytosol. rxn03874 (EC 4.2.1.150), no gene assigned. KEGG R05595; MetaNetX MNXR109706.
- NAD + (S)-3-Hydroxyhexadecanoyl-CoA <-> H+ + NADH + 3-Oxopalmitoyl-CoA in the cytosol. (S)-3-Hydroxyhexadecanoyl-CoA:NAD+ oxidoreductase (EC 1.1.1.35), encoded by NZ_CP032707_1_191874_189739 or NZ_CP032707_1_851666_853837. KEGG R04737; MetaNetX MNXR100548.
- NAD + (S)-3-Hydroxydodecanoyl-CoA <-> H+ + NADH + 3-Oxododecanoyl-CoA in the cytosol. (S)-3-Hydroxydodecanoyl-CoA:NAD+ oxidoreductase (EC 1.1.1.35), encoded by NZ_CP032707_1_191874_189739 or NZ_CP032707_1_851666_853837. KEGG R04741; MetaNetX MNXR100546.
- NAD + (S)-Hydroxydecanoyl-CoA <-> H+ + NADH + 3-Oxodecanoyl-CoA in the cytosol. (S)-Hydroxydecanoyl-CoA:NAD+ oxidoreductase (EC 1.1.1.35), encoded by NZ_CP032707_1_191874_189739 or NZ_CP032707_1_851666_853837. KEGG R04743; MetaNetX MNXR100545.
- NAD + (S)-Hydroxyoctanoyl-CoA <-> H+ + NADH + 3-Oxooctanoyl-CoA in the cytosol. (S)-Hydroxyoctanoyl-CoA:NAD+ oxidoreductase (EC 1.1.1.35), encoded by NZ_CP032707_1_191874_189739 or NZ_CP032707_1_851666_853837. KEGG R04745; MetaNetX MNXR100544.
- NAD + 3alpha,7alpha,24-Trihydroxy-5beta-cholestanoyl-CoA <-> H+ + NADH + 3alpha,7alpha-Dihydroxy-5beta-24-oxocholestanoyl-CoA in the cytosol. 3alpha,7alpha,24-trihydroxy-5beta-cholestanoyl-CoA:NAD+ oxidoreductase (EC 1.1.1.35), encoded by NZ_CP032707_1_191874_189739 or NZ_CP032707_1_851666_853837. KEGG R04810; MetaNetX MNXR109134.
- NAD + 3alpha,7alpha,12alpha,24-Tetrahydroxy-5beta-cholestanoyl-CoA <-> H+ + NADH + 3alpha,7alpha,12alpha-Trihydroxy-5beta-24-oxocholestanoyl-CoA in the cytosol. 3alpha,7alpha,12alpha,24-tetrahydroxy-5beta-cholestanoyl-CoA:NAD+ oxidoreductase (EC 1.1.1.35), encoded by NZ_CP032707_1_191874_189739 or NZ_CP032707_1_851666_853837. KEGG R04812; MetaNetX MNXR109136.
- NAD + (24R,25R)-3alpha,7alpha,12alpha,24-Tetrahydroxy-5beta-cholestan-26- oyl-CoA <-> H+ + NADH + 3alpha,7alpha,12alpha-Trihydroxy-5beta-24-oxocholestanoyl-CoA in the cytosol. 3alpha,7alpha,12alpha,24-tetrahydroxy-5beta-cholestanoyl-CoA:NAD+ oxidoreductase (EC 1.1.1.35), encoded by NZ_CP032707_1_191874_189739 or NZ_CP032707_1_851666_853837.
- NAD + (Hydroxymethylphenyl)succinyl-CoA <-> H+ + NADH + Benzoylsuccinyl-CoA in the cytosol. (3S)-3-Hydroxyacyl-CoA:NAD+ oxidoreductase (EC 1.1.1.35), encoded by NZ_CP032707_1_191874_189739 or NZ_CP032707_1_851666_853837. KEGG R05575; MetaNetX MNXR109693.
- H+ + NADH + 3-Oxoadipyl-CoA -> NAD + (3S)-3-Hydroxyadipyl-CoA in the cytosol. (S)-3-hydroxyacyl-CoA:NAD+ oxidoreductase (EC 1.1.1.35), encoded by NZ_CP032707_1_191874_189739 or NZ_CP032707_1_851666_853837. KEGG R06941; MetaNetX MNXR100555.
- NAD + (S)-3-Hydroxyacyl-CoA <-> H+ + NADH + 3-Oxoacyl-CoA in the cytosol. (3S)-3-Hydroxyacyl-CoA:NAD+ oxidoreductase (EC 1.1.1.35), encoded by NZ_CP032707_1_191874_189739 or NZ_CP032707_1_851666_853837. KEGG R01778; MetaNetX MNXR100551.
- H+ + NADH + 3-Oxotetradecanoyl-CoA -> NAD + (S)-3-Hydroxytetradecanoyl-CoA in the cytosol. (S)-3-Hydroxytetradecanoyl-CoA:NAD+ oxidoreductase (EC 1.1.1.35), encoded by NZ_CP032707_1_191874_189739 or NZ_CP032707_1_851666_853837. KEGG R04739; MetaNetX MNXR100547.
- NAD + 3-Hydroxy-OPC8-CoA <-> H+ + NADH + 3-Oxo-OPC8-CoA in the cytosol. rxn07680 (EC 1.1.1.35), encoded by NZ_CP032707_1_191874_189739 or NZ_CP032707_1_851666_853837. KEGG R07890; MetaNetX MNXR111473.
- NAD + 3-Hydroxy-OPC6-CoA <-> H+ + NADH + 3-Oxo-OPC6-CoA in the cytosol. rxn07684 (EC 1.1.1.35), encoded by NZ_CP032707_1_191874_189739 or NZ_CP032707_1_851666_853837. KEGG R07894; MetaNetX MNXR111477.
- NAD + 3-Hydroxy-OPC4-CoA <-> H+ + NADH + 3-Oxo-OPC4-CoA in the cytosol. rxn07688 (EC 1.1.1.35), encoded by NZ_CP032707_1_191874_189739 or NZ_CP032707_1_851666_853837. KEGG R07898; MetaNetX MNXR111481.
- NAD + 3-Hydroxy-5-methylhex-4-enoyl-CoA <-> H+ + NADH + 5-Methyl-3-oxo-4-hexenoyl-CoA in the cytosol. 3-hydroxy-5-methylhex-4-enoyl-CoA:NAD+ oxidoreductase (EC 1.1.1.35), encoded by NZ_CP032707_1_191874_189739 or NZ_CP032707_1_851666_853837. KEGG R08094; MetaNetX MNXR111673.
- NAD + (S)-3-Hydroxyoctadecanoyl-CoA -> H+ + NADH + 3-Oxostearoyl-CoA in the cytosol. 3-hydroxyacyl-CoA dehydrogenase (3-oxooctadecanoyl-CoA) (EC 1.1.1.35), encoded by NZ_CP032707_1_191874_189739 or NZ_CP032707_1_851666_853837.
- NAD + (2R)-3-hydroxy-2-methylpropanoate <-> H+ + NADH + (2S)-2-methyl-3-oxopropanoate in the cytosol. 3-Hydroxy-2-methylpropanoate:NAD+ oxidoreductase (EC 1.1.1.35), encoded by NZ_CP032707_1_191874_189739 or NZ_CP032707_1_851666_853837 or NZ_CP032707_1_2807763_2806885.

Genes: NZ_CP032707_1_1318063_1319265, NZ_CP032707_1_193219_192020, NZ_CP032707_1_2505423_2504272, NZ_CP032707_1_649706_648540, NZ_CP032707_1_850440_851642, NZ_CP032707_1_649730_648540, NZ_CP032707_1_191874_189739, NZ_CP032707_1_851666_853837, NZ_CP032707_1_986988_985828, NZ_CP032707_1_2807763_2806885

Subsystem: glutaryl-CoA degradation